Cardiolipin Biosynthesis CL(14:0/22:5(7Z,10Z,13Z,16Z,19Z)/18:4(6Z,9Z,12Z,15Z)/18:0) (SMP0221223)

Organism: Homo sapiens
Category: Metabolite Pathway / Metabolic

Description:
Cardiolipin (CL) is an important component of the inner mitochondrial membrane where it constitutes about 20% of the total lipid composition. It is essential for the optimal function of numerous enzymes that are involved in mitochondrial energy metabolism (Wikipedia). Cardiolipin biosynthesis occurs mainly in the mitochondria, but there also exists an alternative synthesis route for CDP-diacylglycerol that takes place in the endoplasmic reticulum. This second route may supplement this pathway. All membrane-localized enzymes are coloured dark green in the image. First, dihydroxyacetone phosphate (or glycerone phosphate) from glycolysis is used by the cytosolic enzyme glycerol-3-phosphate dehydrogenase [NAD(+)] to synthesize sn-glycerol 3-phosphate. Second, the mitochondrial outer membrane enzyme glycerol-3-phosphate acyltransferase esterifies an acyl-group to the sn-1 position of sn-glycerol 3-phosphate to form 1-acyl-sn-glycerol 3-phosphate (lysophosphatidic acid or LPA). Third, the enzyme 1-acyl-sn-glycerol-3-phosphate acyltransferase converts LPA into phosphatidic acid (PA or 1,2-diacyl-sn-glycerol 3-phosphate) by esterifying an acyl-group to the sn-2 position of the glycerol backbone. PA is then transferred to the inner mitochondrial membrane to continue cardiolipin synthesis. Fourth, magnesium-dependent phosphatidate cytidylyltransferase catalyzes the conversion of PA into CDP-diacylglycerol. Fifth, CDP-diacylglycerol--glycerol-3-phosphate 3-phosphatidyltransferase synthesizes phosphatidylglycerophosphate (PGP). Sixth, phosphatidylglycerophosphatase and protein-tyrosine phosphatase dephosphorylates PGP to form phosphatidylglycerol (PG). Last, cardiolipin synthase catalyzes the synthesis of cardiolipin by transferring a phosphatidyl group from a second CDP-diacylglycerol to PG. It requires a divalent metal cation cofactor.

Reactions among these elements:
1. Dihydroxyacetone phosphate + NADH => Glycerol 3-phosphate + NAD; enzyme: Glycerol-3-phosphate dehydrogenase [NAD(+)], cytoplasmic (GPD1)
2. CDP-DG(14:0/18:1(9Z)) + Glycerol 3-phosphate => PGP(14:0/18:1(9Z)) + Cytidine monophosphate; enzyme: CDP-diacylglycerol--glycerol-3-phosphate 3-phosphatidyltransferase, mitochondrial
3. Tetradecanoyl-CoA  + Glycerol 3-phosphate => Coenzyme A + LysoPA(14:0/0:0); enzyme: Glycerol-3-phosphate acyltransferase (GPAM), glycerol-3-phosphate acyltransferase
4. LysoPA(14:0/0:0) + Oleoyl-CoA => Coenzyme A + PA(14:0/18:1(9Z)); enzyme: 1-Acyl-sn-glycerol-3-phosphate acyltransferase epsilon

Proteins:
Glycerol-3-phosphate dehydrogenase [NAD(+)], cytoplasmic (GPD1, P21695); 1-Acyl-sn-glycerol-3-phosphate acyltransferase epsilon (AGPAT5, Q9NUQ2); Phosphatidate cytidylyltransferase 2 (CDS2, O95674); CDP-diacylglycerol--glycerol-3-phosphate 3-phosphatidyltransferase, mitochondrial (PGS1, Q32NB8); Phosphatidylglycerophosphatase and protein-tyrosine phosphatase 1 (PTPMT1, Q8WUK0); Cardiolipin synthase (CRLS1, Q9UJA2); Glycerol-3-phosphate acyltransferase

Genes in the diagram:
GPAM

Metabolites:
CDP-DG(14:0/18:1(9Z)); Coenzyme A; Cytidine monophosphate; Cytidine triphosphate; Dihydroxyacetone phosphate; Glycerol 3-phosphate; Hydrogen Ion; LysoPA(14:0/0:0); NAD; NADH; Oleoyl-CoA; PA(14:0/18:1(9Z)); PG(16:0/16:0); PGP(14:0/18:1(9Z)); Phosphate; Pyrophosphate; Tetradecanoyl-CoA ; Water

References:
PMID 16678169, PMID 21173190, PMID 22409430, PMID 16460752, PMID 24549054, PMID 7772607, PMID 14702039, PMID 17974005